iCTH665 (maranasgroup/iCTH669): Thiamine metabolism
Organism: an organism or community that the file does not name
3 reactions and 3 genes.
The model file names no subsystems; reactions are grouped by the subsystem or pathway that their identifiers have in BiGG, VMH, KEGG or MetaCyc, so a group may be only a fragment of its pathway.

- Thiamine phosphate c + H2O_c <=> Thiamin_c + Phosphate_c in the cytosol. thiamin monophosphate phosphohydrolase (EC 3.1.3.100), encoded by GenBank_ribosome_small_subunit__dependent_GTPase_A_Clo1313_1662 or GenBank_ribosome_small_subunit__dependent_GTPase_A_Clo1313_2278.
- ATP_c + Thiamin_c => AMP_c + TPP_c in the cytosol. Thiamine diphosphokinase (EC 2.7.6.2), encoded by GenBank_thiamine_pyrophosphokinase_Clo1313_1660.
- ATP_c + TPP_c => ADP_c + Thiamin triphosphate c in the cytosol. Thiamine diphosphate kinase (EC 2.7.4.15, 2.7.6.2), encoded by GenBank_thiamine_pyrophosphokinase_Clo1313_1660.